AGORA2 Clostridium perfringens E str JGS1987: Urea cycle
Organism: Clostridium perfringens E str JGS1987
7 reactions and 12 genes.

reaction | equation | compartment | EC | gene rule | PMID
Acetylornithine deacetylase, reversible | N(2)-acetyl-L-ornithine + H2O ⇌ Acetate + Ornithine | cytosol | 3.5.1.14, 3.5.1.16 | AC3_RS02640 or AC3_RS15225 | -
Glycine Amidinotransferase, Cytosolic | L-arginine + Glycine ⇌ guanidinoacetic acid + Ornithine | cytosol | 2.1.4.1 | WP_003453088.1 or AC3_RS01635 | -
ornithine carbamoyltransferase | Carbamoyl phosphate + Ornithine ⇌ L-citrulline + H+ + phosphate | cytosol | 2.1.3.3 | argF or AC3_RS06880 | -
L Citrulline N5 carbamoyldihydrolase | L-citrulline + H2O + 2 H+ → CO2 + Ammonium + Ornithine | cytosol | - | WP_003465676.1 or WP_003461725.1 or AC3_RS01555 | -
Ornithine Decarboxylase | H+ + Ornithine → CO2 + Putrescine | cytosol | 4.1.1.17 | AC3_RS11905 or lysA | -
Spermidine Synthase | S-Adenosylmethioninamine + Putrescine → 5-Methylthioadenosine + H+ + Spermidine | cytosol | 2.5.1.16 | AC3_RS00055 | -
L-Glutamate 5-Semialdehyde Dehydratase (Spontaneous) | L-Glutamate 5-semialdehyde → 1-Pyrroline-5-carboxylate + H2O + H+ | cytosol | - | - | -

Genes: AC3_RS02640, AC3_RS15225, WP_003465676.1, WP_003461725.1, AC3_RS01555, WP_003453088.1, AC3_RS01635, argF, AC3_RS06880, AC3_RS11905, lysA, AC3_RS00055